One subsystem of AGORA 1.03 Dialister succinatiphilus YIT 11850, a genome-scale metabolic model of Dialister succinatiphilus YIT 11850: 10 reactions and 9 genes.

1. Acetyl Coenzyme A C-Acetyltransferase, EC 2.3.1.9
   2 Acetyl-CoA ⇌ Acetoacetyl-CoA + CoA  (cytosol)
   Genes: g.27482.CDS.758 or g.27482.CDS.758

2. anthranilate synthase, EC 4.1.3.27
   chorismate + L-glutamine → anthranilate + L-glutamate(1-) + H+ + pyruvate  (cytosol)
   Genes: 742743.3.peg.1617 or 742743.3.peg.1618

3. anthranilate phosphoribosyltransferase, EC 2.4.2.18
   anthranilate + 5-Phospho-alpha-D-ribose 1-diphosphate → Diphosphate + N-(5-Phospho-D-ribosyl)anthranilate  (cytosol)
   Genes: 742743.3.peg.151

4. phosphoribosylanthranilate isomerase, EC 5.3.1.24
   N-(5-Phospho-D-ribosyl)anthranilate ⇌ 1-(2-Carboxyphenylamino)-1-deoxy-D-ribulose 5-phosphate  (cytosol)
   Genes: 742743.3.peg.845

5. indole-3-glycerol-phosphate synthase, EC 4.1.1.48
   1-(2-Carboxyphenylamino)-1-deoxy-D-ribulose 5-phosphate + H+ → C-(3-Indolyl)-glycerol 3-phosphate + CO2 + H2O  (cytosol)
   Genes: 742743.3.peg.152

6. tryptophan synthase (indoleglycerol phosphate), EC 4.2.1.20
   C-(3-Indolyl)-glycerol 3-phosphate + L-serine → Glyceraldehyde 3-phosphate + H2O + L-tryptophan  (cytosol)
   Genes: 742743.3.peg.153 or 742743.3.peg.154

7. tryptophan transaminase, EC 2.6.1.27
   2-Oxoglutarate + L-tryptophan ⇌ L-glutamate(1-) + Indolepyruvate  (cytosol)
   Genes: 742743.3.peg.1672

8. tryptophan synthase (indoleglycerol phosphate), EC 4.1.2.8, 4.2.1.20
   C-(3-Indolyl)-glycerol 3-phosphate → Glyceraldehyde 3-phosphate + Indole  (cytosol)
   Genes: 742743.3.peg.153 or 742743.3.peg.154

9. tryptophan synthase (indole), EC 4.2.1.122, 4.2.1.20
   Indole + L-serine → H2O + L-tryptophan  (cytosol)
   Genes: 742743.3.peg.153 or 742743.3.peg.154

10. anthranilate synthase 2, EC 4.1.3.27
   chorismate + Ammonium → anthranilate + H2O + H+ + pyruvate  (cytosol)
   Genes: 742743.3.peg.1617 or 742743.3.peg.1618

Genes: g.27482.CDS.758, 742743.3.peg.151, 742743.3.peg.1617, 742743.3.peg.1618, 742743.3.peg.152, 742743.3.peg.845, 742743.3.peg.153, 742743.3.peg.154, 742743.3.peg.1672

Subsystem: Tryptophan metabolism